Glycerophospholipid metabolism in Pseudomonas stutzeri DSM 10701 (part 2 of 2)
Subsystem of AGORA2 Pseudomonas stutzeri DSM 10701, a genome-scale metabolic model of Pseudomonas stutzeri DSM 10701, version 2.01. It holds 168 reactions and 25 genes.
Reactions are grouped by the subsystem they have in other AGORA2 strains.

reaction | equation | compartment | EC | gene rule | PMID
anteisoheptadecanoyl-glycerol-3-phosphate O-acyltransferase | fa12coa,Anteiso-C17:0 CoA Anteisoheptadecanoyl-CoA + Glycerol 3-phosphate => 1-anteisoheptadecanoyl-sn-glycerol 3-phosphate (14-methyl-hexadecanoyl, anteiso-C17) + Coenzyme A | cytoplasm | 2.3.1.15 | PSJM300_RS13420 or (PSJM300_RS12825 and PSJM300_RS02895) | -
anteisoheptadecanoyl-1-acylglycerol-3-phosphate O-acyltransferase | 1-anteisoheptadecanoyl-sn-glycerol 3-phosphate (14-methyl-hexadecanoyl, anteiso-C17) + fa12coa,Anteiso-C17:0 CoA Anteisoheptadecanoyl-CoA => Coenzyme A + 1,2-dianteisoheptadecanoyl-sn-glycerol 3-phosphate (14-methyl-hexadecanoyl, anteiso-C17) | cytoplasm | 2.3.1.51 | PSJM300_RS02220 or PSJM300_RS00650 or PSJM300_RS00135 | -
anteisoheptadecanoyl-phosphatidate cytidylyltransferase | CTP + proton + 1,2-dianteisoheptadecanoyl-sn-glycerol 3-phosphate (14-methyl-hexadecanoyl, anteiso-C17) => CDP-1,2-dianteisoheptadecanoylglycerol (14-methyl-hexadecanoyl, anteiso-C17) + Diphosphate | cytoplasm | 2.7.7.41 | PSJM300_RS14045 or PSJM300_RS00645 | -
anteisoheptadecanoyl-CDPdiacylglycerolsn-glycerol-3-phosphate 3-phosphatidyltransferase | CDP-1,2-dianteisoheptadecanoylglycerol (14-methyl-hexadecanoyl, anteiso-C17) + Glycerol 3-phosphate => CMP + proton + Phosphatidylglycerophosphate (14-methyl-hexadecanoyl, anteiso-C17) | cytoplasm | 2.7.8.5 | PSJM300_RS10205 or PSJM300_RS00655 | -
anteisoheptadecanoyl-Phosphatidylglycerophosphate phosphohydrolase | Water + Phosphatidylglycerophosphate (14-methyl-hexadecanoyl, anteiso-C17) => Phosphatidylglycerol (14-methyl-hexadecanoyl, anteiso-C17) + hydrogenphosphate | cytoplasm | 3.1.3.27 | PSJM300_RS16025 | -
anteisoheptadecanoyl-CDPdiacylglycerol-serine O-phosphatidyltransferase | CDP-1,2-dianteisoheptadecanoylglycerol (14-methyl-hexadecanoyl, anteiso-C17) + L-serine => CMP + proton + Phosphatidylserine (14-methyl-hexadecanoyl, anteiso-C17) | cytoplasm | 2.7.8.8 | PSJM300_RS04335 | -
anteisoheptadecanoyl-phosphatidylserine decarboxylase | proton + Phosphatidylserine (14-methyl-hexadecanoyl, anteiso-C17) => Carbon dioxide + Phosphatidylethanolamine (14-methyl-hexadecanoyl, anteiso-C17) | cytoplasm | 4.1.1.65 | PSJM300_RS17440 | -
isotetradecanoyl-glycerol-3-phosphate O-acyltransferase | Glycerol 3-phosphate + proton + fa1coa,Iso-C14:0 CoA Isotetradecanoyl-CoA => 1-isotetradecanoyl-sn-glycerol 3-phosphate (12-methyl-tridecanoyl, iso-C14) + Coenzyme A | cytoplasm | 2.3.1.15 | PSJM300_RS13420 or (PSJM300_RS12825 and PSJM300_RS02895) | -
isotetradecanoyl-1-acylglycerol-3-phosphate O-acyltransferase | 1-isotetradecanoyl-sn-glycerol 3-phosphate (12-methyl-tridecanoyl, iso-C14) + fa1coa,Iso-C14:0 CoA Isotetradecanoyl-CoA => Coenzyme A + proton + 1,2-diisotetradecanoyl-sn-glycerol 3-phosphate (12-methyl-tridecanoyl, iso-C14) | cytoplasm | 2.3.1.51 | PSJM300_RS00135 or PSJM300_RS02220 or PSJM300_RS00650 | -
isotetradecanoyl-phosphatidate cytidylyltransferase | CTP + proton + 1,2-diisotetradecanoyl-sn-glycerol 3-phosphate (12-methyl-tridecanoyl, iso-C14) => CDP-1,2-diisotetradecanoylglycerol (12-methyl-tridecanoyl, iso-C14) + Diphosphate | cytoplasm | 2.7.7.41 | PSJM300_RS14045 or PSJM300_RS00645 | -
isotetradecanoyl-CDPdiacylglycerolsn-glycerol-3-phosphate 3-phosphatidyltransferase | CDP-1,2-diisotetradecanoylglycerol (12-methyl-tridecanoyl, iso-C14) + Glycerol 3-phosphate => CMP + proton + Phosphatidylglycerophosphate (12-methyltridecanoyl, iso-C14) | cytoplasm | 2.7.8.5 | PSJM300_RS00655 or PSJM300_RS10205 | -
isotetradecanoyl-Phosphatidylglycerophosphate phosphohydrolase | Water + Phosphatidylglycerophosphate (12-methyltridecanoyl, iso-C14) => Phosphatidylglycerol (12-methyltridecanoyl, iso-C14) + hydrogenphosphate | cytoplasm | 3.1.3.27 | PSJM300_RS16025 | -
isotetradecanoyl-CDPdiacylglycerol-serine O-phosphatidyltransferase | CDP-1,2-diisotetradecanoylglycerol (12-methyl-tridecanoyl, iso-C14) + L-serine => CMP + proton + Phosphatidylserine (12-methyl-tridecanoyl, iso-C14) | cytoplasm | 2.7.8.8 | PSJM300_RS04335 | -
isotetradecanoyl-phosphatidylserine decarboxylase | proton + Phosphatidylserine (12-methyl-tridecanoyl, iso-C14) => Carbon dioxide + Phosphatidylethanolamine (12-methyl-tridecanoyl, iso-C14) | cytoplasm | 4.1.1.65 | PSJM300_RS17440 | -
isopentadecanoyl-glycerol-3-phosphate O-acyltransferase | Glycerol 3-phosphate + proton + fa3coa,Iso-C15:0 CoA Isopentadecanoyl-CoA => 1-isopentadecanoyl-sn-glycerol 3-phosphate (13-methyl-tetradecanoyl, iso-C15) + Coenzyme A | cytoplasm | 2.3.1.15 | PSJM300_RS13420 or (PSJM300_RS02895 and PSJM300_RS12825) | -
isopentadecanoyl-1-acylglycerol-3-phosphate O-acyltransferase | 1-isopentadecanoyl-sn-glycerol 3-phosphate (13-methyl-tetradecanoyl, iso-C15) + fa3coa,Iso-C15:0 CoA Isopentadecanoyl-CoA => Coenzyme A + proton + 1,2-diisopentadecanoyl-sn-glycerol 3-phosphate (13-methyl-tetradecanoyl, iso-C15) | cytoplasm | 2.3.1.51 | PSJM300_RS00135 or PSJM300_RS00650 or PSJM300_RS02220 | -
isopentadecanoyl-phosphatidate cytidylyltransferase | CTP + proton + 1,2-diisopentadecanoyl-sn-glycerol 3-phosphate (13-methyl-tetradecanoyl, iso-C15) => CDP-1,2-diisopentadecanoylglycerol (13-methyl-tetradecanoyl, iso-C15) + Diphosphate | cytoplasm | 2.7.7.41 | PSJM300_RS14045 or PSJM300_RS00645 | -
isopentadecanoyl-CDPdiacylglycerolsn-glycerol-3-phosphate 3-phosphatidyltransferase | CDP-1,2-diisopentadecanoylglycerol (13-methyl-tetradecanoyl, iso-C15) + Glycerol 3-phosphate => CMP + proton + Phosphatidylglycerophosphate (13-methyltetradecanoyl, iso-C15) | cytoplasm | 2.7.8.5 | PSJM300_RS10205 or PSJM300_RS00655 | -
isopentadecanoyl-Phosphatidylglycerophosphate phosphohydrolase | Water + Phosphatidylglycerophosphate (13-methyltetradecanoyl, iso-C15) => Phosphatidylglycerol (13-methyltetradecanoyl, iso-C15) + hydrogenphosphate | cytoplasm | 3.1.3.27 | PSJM300_RS16025 | -
isopentadecanoyl-CDPdiacylglycerol-serine O-phosphatidyltransferase | CDP-1,2-diisopentadecanoylglycerol (13-methyl-tetradecanoyl, iso-C15) + L-serine => CMP + proton + Phosphatidylserine (13-methyl-tetradecanoyl, iso-C15) | cytoplasm | 2.7.8.8 | PSJM300_RS04335 | -
isopentadecanoyl-phosphatidylserine decarboxylase | proton + Phosphatidylserine (13-methyl-tetradecanoyl, iso-C15) => Carbon dioxide + Phosphatidylethanolamine (13-methyl-tetradecanoyl, iso-C15) | cytoplasm | 4.1.1.65 | PSJM300_RS17440 | -
isohexadecanoyl-glycerol-3-phosphate O-acyltransferase | Glycerol 3-phosphate + proton + fa6coa,Iso-C16:0 CoA Isohexadecanoyl-CoA => 1-isohexadecanoyl-sn-glycerol 3-phosphate (14-methyl-pentadecanoyl, iso-C16) + Coenzyme A | cytoplasm | 2.3.1.15 | PSJM300_RS13420 or (PSJM300_RS12825 and PSJM300_RS02895) | -
isohexadecanoyl-1-acylglycerol-3-phosphate O-acyltransferase | 1-isohexadecanoyl-sn-glycerol 3-phosphate (14-methyl-pentadecanoyl, iso-C16) + fa6coa,Iso-C16:0 CoA Isohexadecanoyl-CoA => Coenzyme A + proton + 1,2-diisohexadecanoyl-sn-glycerol 3-phosphate (14-methyl-pentadecanoyl, iso-C16) | cytoplasm | 2.3.1.51 | PSJM300_RS00650 or PSJM300_RS02220 or PSJM300_RS00135 | -
isohexadecanoyl-phosphatidate cytidylyltransferase | CTP + proton + 1,2-diisohexadecanoyl-sn-glycerol 3-phosphate (14-methyl-pentadecanoyl, iso-C16) => CDP-1,2-diisohexadecanoylglycerol (14-methyl-pentadecanoyl, iso-C16) + Diphosphate | cytoplasm | 2.7.7.41 | PSJM300_RS14045 or PSJM300_RS00645 | -
isohexadecanoyl-CDPdiacylglycerolsn-glycerol-3-phosphate 3-phosphatidyltransferase | CDP-1,2-diisohexadecanoylglycerol (14-methyl-pentadecanoyl, iso-C16) + Glycerol 3-phosphate => CMP + proton + Phosphatidylglycerophosphate (14-methylpentadecanoyl, iso-C16) | cytoplasm | 2.7.8.5 | PSJM300_RS10205 or PSJM300_RS00655 | -
isohexadecanoyl-Phosphatidylglycerophosphate phosphohydrolase | Water + Phosphatidylglycerophosphate (14-methylpentadecanoyl, iso-C16) => Phosphatidylglycerol (14-methylpentadecanoyl, iso-C16) + hydrogenphosphate | cytoplasm | 3.1.3.27 | PSJM300_RS16025 | -
isohexadecanoyl-CDPdiacylglycerol-serine O-phosphatidyltransferase | CDP-1,2-diisohexadecanoylglycerol (14-methyl-pentadecanoyl, iso-C16) + L-serine => CMP + proton + Phosphatidylserine (14-methyl-pentadecanoyl, iso-C16) | cytoplasm | 2.7.8.8 | PSJM300_RS04335 | -
isohexadecanoyl-phosphatidylserine decarboxylase | proton + Phosphatidylserine (14-methyl-pentadecanoyl, iso-C16) => Carbon dioxide + Phosphatidylethanolamine (14-methyl-pentadecanoyl, iso-C16) | cytoplasm | 4.1.1.65 | PSJM300_RS17440 | -
isoheptadecanoyl-glycerol-3-phosphate O-acyltransferase | Glycerol 3-phosphate + fa11coa, Iso-C17:0 CoA Isoheptadecanoyl-CoA => 1-isoheptadecanoyl-sn-glycerol 3-phosphate (15-methyl-hexadecanoyl, iso-C17) + Coenzyme A | cytoplasm | 2.3.1.15 | PSJM300_RS13420 or (PSJM300_RS12825 and PSJM300_RS02895) | -
isoheptadecanoyl-1-acylglycerol-3-phosphate O-acyltransferase | 1-isoheptadecanoyl-sn-glycerol 3-phosphate (15-methyl-hexadecanoyl, iso-C17) + fa11coa, Iso-C17:0 CoA Isoheptadecanoyl-CoA => Coenzyme A + 1,2-diisoheptadecanoyl-sn-glycerol 3-phosphate (15-methyl-hexadecanoyl, iso-C17) | cytoplasm | 2.3.1.51 | PSJM300_RS00650 or PSJM300_RS02220 or PSJM300_RS00135 | -
isoheptadecanoyl-phosphatidate cytidylyltransferase | CTP + proton + 1,2-diisoheptadecanoyl-sn-glycerol 3-phosphate (15-methyl-hexadecanoyl, iso-C17) => CDP-1,2-diisoheptadecanoylglycerol (15-methyl-hexadecanoyl, iso-C17) + Diphosphate | cytoplasm | 2.7.7.41 | PSJM300_RS00645 or PSJM300_RS14045 | -
isoheptadecanoyl-CDPdiacylglycerolsn-glycerol-3-phosphate 3-phosphatidyltransferase | CDP-1,2-diisoheptadecanoylglycerol (15-methyl-hexadecanoyl, iso-C17) + Glycerol 3-phosphate => CMP + proton + Phosphatidylglycerophosphate (15-methyl-hexadecanoyl, iso-C17) | cytoplasm | 2.7.8.5 | PSJM300_RS00655 or PSJM300_RS10205 | -
isoheptadecanoyl-Phosphatidylglycerophosphate phosphohydrolase | Water + Phosphatidylglycerophosphate (15-methyl-hexadecanoyl, iso-C17) => Phosphatidylglycerol (15-methyl-hexadecanoyl, iso-C17) + hydrogenphosphate | cytoplasm | 3.1.3.27 | PSJM300_RS16025 | -
isoheptadecanoyl-CDPdiacylglycerol-serine O-phosphatidyltransferase | CDP-1,2-diisoheptadecanoylglycerol (15-methyl-hexadecanoyl, iso-C17) + L-serine => CMP + proton + Phosphatidylserine (15-methyl-hexadecanoyl, iso-C17) | cytoplasm | 2.7.8.8 | PSJM300_RS04335 | -
isoheptadecanoyl-phosphatidylserine decarboxylase | proton + Phosphatidylserine (15-methyl-hexadecanoyl, iso-C17) => Carbon dioxide + Phosphatidylethanolamine (15-methyl-hexadecanoyl, iso-C17) | cytoplasm | 4.1.1.65 | PSJM300_RS17440 | -
Glycerol-3-Phosphate Dehydrogenase (NAD) | Glycerol 3-phosphate + Nicotinamide adenine dinucleotide <=> Dihydroxyacetone phosphate + proton + Nicotinamide adenine dinucleotide - reduced | cytoplasm | 1.1.1.94 | PSJM300_RS11730 | -
glycerol-3-phosphate dehydrogenase (NADP) | Glycerol 3-phosphate + Nicotinamide adenine dinucleotide phosphate => Dihydroxyacetone phosphate + proton + Nicotinamide adenine dinucleotide phosphate - reduced | cytoplasm | 1.1.1.94 | PSJM300_RS11730 | -
glycerol-3-phosphate dehydrogenase (ubiquinone-8) | Glycerol 3-phosphate + Ubiquinone-8 => Dihydroxyacetone phosphate + Ubiquinol-8 | cytoplasm | 1.1.99.5 | PSJM300_RS13790 | -
glycerol-3-phosphate dehydrogenase (menaquinone-8) | Glycerol 3-phosphate + Menaquinone 8 => Dihydroxyacetone phosphate + Menaquinol 8 | cytoplasm | 1.1.99.5 | PSJM300_RS13790 | -
glycerol-3-phosphate dehydrogenase (demethylmenaquinone-8) | 2-Demethylmenaquinone 8 + Glycerol 3-phosphate => 2-Demethylmenaquinol 8 + Dihydroxyacetone phosphate | cytoplasm | 1.1.99.5 | PSJM300_RS13790 | -
glycerol 3 phosphate dehydrogenase FAD irreversible | Flavin adenine dinucleotide oxidized + Glycerol 3-phosphate => Dihydroxyacetone phosphate + Flavin adenine dinucleotide reduced | cytoplasm | - | PSJM300_RS13790 | -
Phosphatidylserine syntase (n-C14:0) | CDP-1,2-ditetradecanoylglycerol + L-serine => CMP + proton + phosphatidylserine (ditetradecanoyl, n-C14:0) | cytoplasm | 2.7.8.8 | PSJM300_RS04335 | -
Phosphatidylserine decarboxylase (n-C14:0) | proton + phosphatidylserine (ditetradecanoyl, n-C14:0) => Carbon dioxide + phosphatidylethanolamine (ditetradecanoyl, n-C14:0) | cytoplasm | 4.1.1.65 | PSJM300_RS17440 | -
6-carboxyhexanoate-CoA ligase | ATP + Coenzyme A + Pimelate => AMP + Pimeloyl-CoA + Diphosphate | cytoplasm | 6.2.1.14 | - | -
Glycerophosphodiester Phosphodiesterase (Glycerophosphocholine) | sn-Glycero-3-phosphocholine + Water => Choline + Glycerol 3-phosphate + proton | cytoplasm | 3.1.4.2, 3.1.4.46 | PSJM300_RS18420 or PSJM300_RS12710 | -
Lysophospholipase L1 (2-acylglycerophosphoethanolamine, n-C12:0) | 1-Acyl-sn-glycero-3-phosphoethanolamine (n-C12:0) + Water => laurate + sn-Glycero-3-phosphoethanolamine + proton | cytoplasm | 3.1.1.5 | PSJM300_RS00505 | -
Glycerophosphodiester phosphodiesterase (Glycerophosphoethanolamine) | sn-Glycero-3-phosphoethanolamine + Water => Ethanolamine + Glycerol 3-phosphate + proton | cytoplasm | 3.1.4.46 | PSJM300_RS18420 or PSJM300_RS12710 | -
Lysophospholipase L1 (2-acylglycerophosphoethanolamine, n-C14:0) | 1-Acyl-sn-glycero-3-phosphoethanolamine (n-C14:0) + Water => sn-Glycero-3-phosphoethanolamine + proton + tetradecanoate (n-C14:0) | cytoplasm | 3.1.1.5 | PSJM300_RS00505 | -
Lysophospholipase L1 (2-acylglycerophosphoethanolamine, n-C14:1) | 1-Acyl-sn-glycero-3-phosphoethanolamine (n-C14:1) + Water => sn-Glycero-3-phosphoethanolamine + proton + tetradecenoate (n-C14:1) | cytoplasm | 3.1.1.5 | PSJM300_RS00505 | -
Lysophospholipase L1 (2-acylglycerophosphoethanolamine, n-C16:0) | 1-Acyl-sn-glycero-3-phosphoethanolamine (n-C16:0) + Water => sn-Glycero-3-phosphoethanolamine + proton + Hexadecanoate (n-C16:0) | cytoplasm | 3.1.1.5 | PSJM300_RS00505 | -
Lysophospholipase L1 (2-acylglycerophosphoethanolamine, n-C16:1) | 1-Acyl-sn-glycero-3-phosphoethanolamine (n-C16:1) + Water => sn-Glycero-3-phosphoethanolamine + proton + Hexadecenoate (n-C16:1) | cytoplasm | 3.1.1.5 | PSJM300_RS00505 | -
Lysophospholipase L1 (2-acylglycerophosphoethanolamine, n-C18:0) | 1-Acyl-sn-glycero-3-phosphoethanolamine (n-C18:0) + Water => sn-Glycero-3-phosphoethanolamine + proton + octadecanoate (n-C18:0) | cytoplasm | 3.1.1.5 | PSJM300_RS00505 | -
Lysophospholipase L1 (2-acylglycerophosphoethanolamine, n-C18:1) | 1-Acyl-sn-glycero-3-phosphoethanolamine (n-C18:1) + Water => sn-Glycero-3-phosphoethanolamine + proton + octadecenoate (n-C18:1) | cytoplasm | 3.1.1.5 | PSJM300_RS00505 | -
Lysophospholipase L1 (2-acylglycerophosphoglycerol, n-C12:0) | 1-Acyl-sn-glycero-3-phosphoglycerol (n-C12:0) + Water => laurate + Glycerophosphoglycerol + proton | cytoplasm | 3.1.1.5 | PSJM300_RS00505 | -
Glycerophosphodiester phosphodiesterase (Glycerophosphoglycerol) | Glycerophosphoglycerol + Water => Glycerol 3-phosphate + Glycerol + proton | cytoplasm | 3.1.4.46 | PSJM300_RS18420 or PSJM300_RS12710 | -
Lysophospholipase L1 (2-acylglycerophosphoglycerol, n-C14:0) | 1-Acyl-sn-glycero-3-phosphoglycerol (n-C14:0) + Water => Glycerophosphoglycerol + proton + tetradecanoate (n-C14:0) | cytoplasm | 3.1.1.5 | PSJM300_RS00505 | -
Lysophospholipase L1 (2-acylglycerophosphoglycerol, n-C14:1) | 1-Acyl-sn-glycero-3-phosphoglycerol (n-C14:1) + Water => Glycerophosphoglycerol + proton + tetradecenoate (n-C14:1) | cytoplasm | 3.1.1.5 | PSJM300_RS00505 | -
Lysophospholipase L1 (2-acylglycerophosphoglycerol, n-C16:0) | 1-Acyl-sn-glycero-3-phosphoglycerol (n-C16:0) + Water => Glycerophosphoglycerol + proton + Hexadecanoate (n-C16:0) | cytoplasm | 3.1.1.5 | PSJM300_RS00505 | -
Lysophospholipase L1 (2-acylglycerophosphoglycerol, n-C16:1) | 1-Acyl-sn-glycero-3-phosphoglycerol (n-C16:1) + Water => Glycerophosphoglycerol + proton + Hexadecenoate (n-C16:1) | cytoplasm | 3.1.1.5 | PSJM300_RS00505 | -
Lysophospholipase L1 (2-acylglycerophosphoglycerol, n-C18:0) | 1-Acyl-sn-glycero-3-phosphoglycerol (n-C18:0) + Water => Glycerophosphoglycerol + proton + octadecanoate (n-C18:0) | cytoplasm | 3.1.1.5 | PSJM300_RS00505 | -
Lysophospholipase L1 (2-acylglycerophosphoglycerol, n-C18:1) | 1-Acyl-sn-glycero-3-phosphoglycerol (n-C18:1) + Water => Glycerophosphoglycerol + proton + octadecenoate (n-C18:1) | cytoplasm | 3.1.1.5 | PSJM300_RS00505 | -
Lysophospholipase L2 (2-acylglycerophosphotidate, n-C12:0) | 2-dodecanoyl-sn-glycerol 3-phosphate + Water => laurate + Glycerol 3-phosphate + 2 proton | cytoplasm | 3.1.1.5 | PSJM300_RS00505 | -
Lysophospholipase L2 (2-acylglycerophosphotidate, n-C14:0) | 2-tetradecanoyl-sn-glycerol 3-phosphate + Water => Glycerol 3-phosphate + 2 proton + tetradecanoate (n-C14:0) | cytoplasm | 3.1.1.5 | PSJM300_RS00505 | -
Lysophospholipase L2 (2-acylglycerophosphotidate, n-C14:1) | 2-tetradec-7-enoyl-sn-glycerol 3-phosphate + Water => Glycerol 3-phosphate + 2 proton + tetradecenoate (n-C14:1) | cytoplasm | 3.1.1.5 | PSJM300_RS00505 | -
Lysophospholipase L2 (2-acylglycerophosphotidate, n-C16:0) | 2-hexadecanoyl-sn-glycerol 3-phosphate + Water => Glycerol 3-phosphate + 2 proton + Hexadecanoate (n-C16:0) | cytoplasm | 3.1.1.5 | PSJM300_RS00505 | -
Lysophospholipase L2 (2-acylglycerophosphotidate, n-C16:1) | 2-hexadec-9-enoyl-sn-glycerol 3-phosphate + Water => Glycerol 3-phosphate + 2 proton + Hexadecenoate (n-C16:1) | cytoplasm | 3.1.1.5 | PSJM300_RS00505 | -
Lysophospholipase L2 (2-acylglycerophosphotidate, n-C18:0) | 2-octadecanoyl-sn-glycerol 3-phosphate + Water => Glycerol 3-phosphate + 2 proton + octadecanoate (n-C18:0) | cytoplasm | 3.1.1.5 | PSJM300_RS00505 | -
Lysophospholipase L2 (2-acylglycerophosphotidate, n-C18:1) | 2-octadec-11-enoyl-sn-glycerol 3-phosphate + Water => Glycerol 3-phosphate + 2 proton + octadecenoate (n-C18:1) | cytoplasm | 3.1.1.5 | PSJM300_RS00505 | -
Lysophospholipase L2 (2-acylglycerophosphoethanolamine, n-C12:0) | 2-Acyl-sn-glycero-3-phosphoethanolamine (n-C12:0) + Water => laurate + sn-Glycero-3-phosphoethanolamine + proton | cytoplasm | 3.1.1.5 | PSJM300_RS00505 | -
Lysophospholipase L2 (2-acylglycerophosphoethanolamine, n-C14:0) | 2-Acyl-sn-glycero-3-phosphoethanolamine (n-C14:0) + Water => sn-Glycero-3-phosphoethanolamine + proton + tetradecanoate (n-C14:0) | cytoplasm | 3.1.1.5 | PSJM300_RS00505 | -
Lysophospholipase L2 (2-acylglycerophosphoethanolamine, n-C14:1) | 2-Acyl-sn-glycero-3-phosphoethanolamine (n-C14:1) + Water => sn-Glycero-3-phosphoethanolamine + proton + tetradecenoate (n-C14:1) | cytoplasm | 3.1.1.5 | PSJM300_RS00505 | -
Lysophospholipase L2 (2-acylglycerophosphoethanolamine, n-C16:0) | 2-Acyl-sn-glycero-3-phosphoethanolamine (n-C16:0) + Water => sn-Glycero-3-phosphoethanolamine + proton + Hexadecanoate (n-C16:0) | cytoplasm | 3.1.1.5 | PSJM300_RS00505 | -
Lysophospholipase L2 (2-acylglycerophosphoethanolamine, n-C16:1) | 2-Acyl-sn-glycero-3-phosphoethanolamine (n-C16:1) + Water => sn-Glycero-3-phosphoethanolamine + proton + Hexadecenoate (n-C16:1) | cytoplasm | 3.1.1.5 | PSJM300_RS00505 | -
Lysophospholipase L2 (2-acylglycerophosphoethanolamine, n-C18:0) | 2-Acyl-sn-glycero-3-phosphoethanolamine (n-C18:0) + Water => sn-Glycero-3-phosphoethanolamine + proton + octadecanoate (n-C18:0) | cytoplasm | 3.1.1.5 | PSJM300_RS00505 | -
Lysophospholipase L2 (2-acylglycerophosphoethanolamine, n-C18:1) | 2-Acyl-sn-glycero-3-phosphoethanolamine (n-C18:1) + Water => sn-Glycero-3-phosphoethanolamine + proton + octadecenoate (n-C18:1) | cytoplasm | 3.1.1.5 | PSJM300_RS00505 | -
Lysophospholipase L2 (2-acylglycerophosphoglycerol, n-C12:0) | 2-Acyl-sn-glycero-3-phosphoglycerol (n-C12:0) + Water => laurate + Glycerophosphoglycerol + proton | cytoplasm | 3.1.1.5 | PSJM300_RS00505 | -
Lysophospholipase L2 (2-acylglycerophosphoglycerol, n-C14:0) | 2-Acyl-sn-glycero-3-phosphoglycerol (n-C14:0) + Water => Glycerophosphoglycerol + proton + tetradecanoate (n-C14:0) | cytoplasm | 3.1.1.5 | PSJM300_RS00505 | -
Lysophospholipase L2 (2-acylglycerophosphoglycerol, n-C14:1) | 2-Acyl-sn-glycero-3-phosphoglycerol (n-C14:1) + Water => Glycerophosphoglycerol + proton + tetradecenoate (n-C14:1) | cytoplasm | 3.1.1.5 | PSJM300_RS00505 | -
Lysophospholipase L2 (2-acylglycerophosphoglycerol, n-C16:0) | 2-Acyl-sn-glycero-3-phosphoglycerol (n-C16:0) + Water => Glycerophosphoglycerol + proton + Hexadecanoate (n-C16:0) | cytoplasm | 3.1.1.5 | PSJM300_RS00505 | -
Lysophospholipase L2 (2-acylglycerophosphoglycerol, n-C16:1) | 2-Acyl-sn-glycero-3-phosphoglycerol (n-C16:1) + Water => Glycerophosphoglycerol + proton + Hexadecenoate (n-C16:1) | cytoplasm | 3.1.1.5 | PSJM300_RS00505 | -
Lysophospholipase L2 (2-acylglycerophosphoglycerol, n-C18:0) | 2-Acyl-sn-glycero-3-phosphoglycerol (n-C18:0) + Water => Glycerophosphoglycerol + proton + octadecanoate (n-C18:0) | cytoplasm | 3.1.1.5 | PSJM300_RS00505 | -
Lysophospholipase L2 (2-acylglycerophosphoglycerol, n-C18:1) | 2-Acyl-sn-glycero-3-phosphoglycerol (n-C18:1) + Water => Glycerophosphoglycerol + proton + octadecenoate (n-C18:1) | cytoplasm | 3.1.1.5 | PSJM300_RS00505 | -